A KEGG organism pathway
Organism: Rhagoletis zephyria (snowberry fruit fly) (Eukaryotes > Animals > Insects > Diptera)
Projected from a reference pathway through KEGG orthologs, so not all of it need apply to this organism.

Reaction sequence 1:
(1) beta-D-Glucose 6-phosphate => D-Glucono-1,5-lactone 6-phosphate. beta-D-Glucose 6-phosphate + NADP+ <=> D-Glucono-1,5-lactone 6-phosphate + NADPH + H+ (R02736, EC 1.1.1.363, 1.1.1.49). Catalysed by glucose-6-phosphate 1-dehydrogenase: Zw (108370163), 108371736, 108379618. Alternatively: beta-D-Glucose 6-phosphate + NAD+ <=> D-Glucono-1,5-lactone 6-phosphate + NADH + H+ (R10907, EC 1.1.1.363). Catalysed by glucose-6-phosphate 1-dehydrogenase: Zw, 108371736, 108379618.
(2) D-Glucono-1,5-lactone 6-phosphate => 6-Phospho-D-gluconate. D-Glucono-1,5-lactone 6-phosphate + H2O <=> 6-Phospho-D-gluconate (R02035, EC 3.1.1.31). Catalysed by 6-phosphogluconolactonase: Pgls (108373173).
(3) 6-Phospho-D-gluconate => D-Ribulose 5-phosphate. 6-Phospho-D-gluconate + NADP+ <=> D-Ribulose 5-phosphate + CO2 + NADPH + H+ (R01528, EC 1.1.1.44). Catalysed by 6-phosphogluconate dehydrogenase: Pgd (108365523), 108378910. Alternatively: 6-Phospho-D-gluconate + NAD+ <=> D-Ribulose 5-phosphate + CO2 + NADH + H+ (R10221, EC 1.1.1.343). Catalysed by 6-phosphogluconate dehydrogenase: Pgd, 108378910.
(4) D-Ribulose 5-phosphate <=> D-Xylulose 5-phosphate (R01529, EC 5.1.3.1). Catalysed by ribulose-phosphate 3-epimerase: 108364863, Rpe (108377750).
(5) From the product of step 3: D-Ribulose 5-phosphate <=> D-Ribose 5-phosphate. D-Ribose 5-phosphate <=> D-Ribulose 5-phosphate (R01056, EC 5.3.1.6). Catalysed by ribose 5-phosphate isomerase A: Rpi (108364149), 108372666.
(6) D-Ribose 5-phosphate + D-Xylulose 5-phosphate <=> Sedoheptulose 7-phosphate + D-Glyceraldehyde 3-phosphate. Sedoheptulose 7-phosphate + D-Glyceraldehyde 3-phosphate <=> D-Ribose 5-phosphate + D-Xylulose 5-phosphate (R01641, EC 2.2.1.1). Catalysed by transketolase: 108375224.
(7) Sedoheptulose 7-phosphate + D-Glyceraldehyde 3-phosphate <=> D-Erythrose 4-phosphate + D-Fructose 6-phosphate (R08575, EC 2.2.1.2). Catalysed by transaldolase: Taldo (108355831), 108371070.
(8) D-Erythrose 4-phosphate + D-Xylulose 5-phosphate <=> D-Fructose 6-phosphate + D-Glyceraldehyde 3-phosphate. D-Fructose 6-phosphate + D-Glyceraldehyde 3-phosphate <=> D-Erythrose 4-phosphate + D-Xylulose 5-phosphate (R01067, EC 2.2.1.1). Catalysed by transketolase: 108375224.
(9) D-Fructose 6-phosphate <=> alpha-D-Glucose 6-phosphate. alpha-D-Glucose 6-phosphate <=> D-Fructose 6-phosphate (R13199, EC 5.3.1.9). Catalysed by glucose-6-phosphate isomerase: Pgi (108368911), 108371432.
(10) alpha-D-Glucose 6-phosphate <=> beta-D-Glucose 6-phosphate (R02739, EC 5.3.1.9). Catalysed by glucose-6-phosphate isomerase: Pgi, 108371432.

Reaction sequence 2:
(1) alpha-D-Glucose => alpha-D-Glucose 6-phosphate. ATP + alpha-D-Glucose <=> ADP + alpha-D-Glucose 6-phosphate (R01786, EC 2.7.1.1). Catalysed by hexokinase: Hex-A (108373742), Hex-C (108374113), 108375754, 108379984. Alternatively: alpha-D-Glucose + ADP <=> alpha-D-Glucose 6-phosphate + AMP (R09085, EC 2.7.1.147). Catalysed by ADP-dependent glucokinase: 108375153.
(2) alpha-D-Glucose 6-phosphate <=> D-Fructose 6-phosphate. Reaction R13199 (Pgi, 108371432), as in step 9 of reaction sequence 1.
(3) D-Fructose 6-phosphate => D-Fructose 1,6-bisphosphate. ATP + D-Fructose 6-phosphate <=> ADP + D-Fructose 1,6-bisphosphate (R00756, EC 2.7.1.11). Catalysed by 6-phosphofructokinase 1: 108356577, 108366174, 108378148, 108379959, 108380693, 108382908.
(4) D-Fructose 1,6-bisphosphate <=> Glycerone phosphate + D-Glyceraldehyde 3-phosphate (R01068, EC 4.1.2.13). Catalysed by fructose-bisphosphate aldolase, class I: 108368191, 108376711, 108377956.
(5) Glycerone phosphate <=> D-Glyceraldehyde 3-phosphate. D-Glyceraldehyde 3-phosphate <=> Glycerone phosphate (R01015, EC 5.3.1.1). Catalysed by triosephosphate isomerase (TIM): 108367924, Tpi (108371831).
(6) D-Glyceraldehyde 3-phosphate <=> 3-Phospho-D-glyceroyl phosphate. D-Glyceraldehyde 3-phosphate + Orthophosphate + NAD+ <=> 3-Phospho-D-glyceroyl phosphate + NADH + H+ (R01061, EC 1.2.1.12). Catalysed by glyceraldehyde 3-phosphate dehydrogenase (phosphorylating): 108355920, 108370452, 108370904, 108378467.
(7) 3-Phospho-D-glyceroyl phosphate <=> 3-Phospho-D-glycerate. ATP + 3-Phospho-D-glycerate <=> ADP + 3-Phospho-D-glyceroyl phosphate (R01512, EC 2.7.2.3). Catalysed by phosphoglycerate kinase: 108377275, 108377764.
(8) 3-Phospho-D-glycerate <=> 2-Phospho-D-glycerate. 2-Phospho-D-glycerate <=> 3-Phospho-D-glycerate (R01518, EC 5.4.2.11, 5.4.2.12). Catalysed by 2,3-bisphosphoglycerate-dependent phosphoglycerate mutase: LOC108355403 (108355403), LOC108372502 (108372502), LOC108372505 (108372505); 2,3-bisphosphoglycerate-independent phosphoglycerate mutase: 108374675.
(9) 2-Phospho-D-glycerate <=> Phosphoenolpyruvate. 2-Phospho-D-glycerate <=> Phosphoenolpyruvate + H2O (R00658, EC 4.2.1.11). Catalysed by enolase 1/2/3: 108372610, 108374400, 108375238, 108378877.
(10) Phosphoenolpyruvate => Pyruvate. ATP + Pyruvate <=> ADP + Phosphoenolpyruvate (R00200, EC 2.7.1.40). Catalysed by pyruvate kinase: LOC108368396 (108368396), LOC108372581 (108372581), LOC108375272 (108375272), 108380156, LOC108382111 (108382111), 108382538.

Reaction sequence 3:
(1) Acetyl-CoA + Oxaloacetate <=> Citrate. Citrate + CoA <=> Acetyl-CoA + H2O + Oxaloacetate (R00351, EC 2.3.3.1). Catalysed by citrate synthase: kdn (108359922), 108364246.
(2) Citrate => Isocitrate. Citrate <=> cis-Aconitate + H2O (R01325, EC 4.2.1.3). Catalysed by aconitate hydratase: 108358546, 108365122, LOC108367319 (108367319), LOC108367673 (108367673), LOC108369364 (108369364). Then: Isocitrate <=> cis-Aconitate + H2O (R01900, EC 4.2.1.3). Catalysed by aconitate hydratase: 108358546, 108365122, LOC108367319, LOC108367673, LOC108369364. Alternatively: Citrate <=> Isocitrate (R01324, EC 4.2.1.3). Catalysed by aconitate hydratase: 108358546, 108365122, LOC108367319, LOC108367673, LOC108369364.
(3) Isocitrate => 2-Oxoglutarate. Isocitrate + NADP+ <=> Oxalosuccinate + NADPH + H+ (R01899, EC 1.1.1.42). Catalysed by isocitrate dehydrogenase: 108377726, 108377728, 108378806, 108380227. Then: Oxalosuccinate <=> 2-Oxoglutarate + CO2 (R00268, EC 1.1.1.42). Catalysed by isocitrate dehydrogenase: 108377726, 108377728, 108378806, 108380227. Alternatively: Isocitrate + NADP+ <=> 2-Oxoglutarate + CO2 + NADPH + H+ (R00267, EC 1.1.1.42). Catalysed by isocitrate dehydrogenase: 108377726, 108377728, 108378806, 108380227. Alternatively: Isocitrate + NAD+ <=> 2-Oxoglutarate + CO2 + NADH + H+ (R00709, EC 1.1.1.41). Catalysed by isocitrate dehydrogenase (NAD+): Idh3a (108363174), 108366884, Idh3b (108371970), 108373216, 108376050, Idh3g (108378065).
(4) 2-Oxoglutarate + Enzyme N6-(lipoyl)lysine => [Dihydrolipoyllysine-residue succinyltransferase] S-succinyldihydrolipoyllysine. 2-Oxoglutarate + Thiamin diphosphate <=> 3-Carboxy-1-hydroxypropyl-ThPP + CO2 (R00621, EC 1.2.4.2). Catalysed by 2-oxoglutarate dehydrogenase E1 component: 108365435, 108366024, 108377908. Then: 3-Carboxy-1-hydroxypropyl-ThPP + Enzyme N6-(lipoyl)lysine <=> [Dihydrolipoyllysine-residue succinyltransferase] S-succinyldihydrolipoyllysine + Thiamin diphosphate (R03316, EC 1.2.4.2). Catalysed by 2-oxoglutarate dehydrogenase E1 component: 108365435, 108366024, 108377908. Alternatively: 2-Oxoglutarate + Enzyme N6-(lipoyl)lysine <=> [Dihydrolipoyllysine-residue succinyltransferase] S-succinyldihydrolipoyllysine + CO2 (R01700, EC 1.2.4.2). Catalysed by 2-oxoglutarate dehydrogenase E1 component: 108365435, 108366024, 108377908.
(5) [Dihydrolipoyllysine-residue succinyltransferase] S-succinyldihydrolipoyllysine => Succinyl-CoA + Enzyme N6-(dihydrolipoyl)lysine. Succinyl-CoA + Enzyme N6-(dihydrolipoyl)lysine <=> CoA + [Dihydrolipoyllysine-residue succinyltransferase] S-succinyldihydrolipoyllysine (R02570, EC 2.3.1.61). Catalysed by 2-oxoglutarate dehydrogenase E2 component (dihydrolipoamide succinyltransferase): 108362318.
(6) Enzyme N6-(dihydrolipoyl)lysine => Enzyme N6-(lipoyl)lysine. Enzyme N6-(dihydrolipoyl)lysine + NAD+ <=> Enzyme N6-(lipoyl)lysine + NADH + H+ (R07618, EC 1.8.1.4). Catalysed by dihydrolipoyl dehydrogenase: 108375054.
(7) Succinyl-CoA <=> Succinate. GTP + Succinate + CoA <=> GDP + Orthophosphate + Succinyl-CoA (R00432, EC 6.2.1.4). Catalysed by succinyl-CoA synthetase alpha subunit: 108358536, Scsalpha1 (108361883), LOC108369937 (108369937); succinyl-CoA synthetase beta subunit: ScsbetaA (108363794), ScsbetaG (108371568), 108382002. Alternatively: ITP + Succinate + CoA <=> IDP + Orthophosphate + Succinyl-CoA (R00727, EC 6.2.1.4). Catalysed by succinyl-CoA synthetase alpha subunit: 108358536, Scsalpha1, LOC108369937; succinyl-CoA synthetase beta subunit: ScsbetaA, ScsbetaG, 108382002.
(8) Succinate <=> Fumarate. Quinone + Succinate <=> Hydroquinone + Fumarate (R02164, EC 1.3.5.1). Catalysed by succinate dehydrogenase (ubiquinone) flavoprotein subunit: SdhA (108364711), 108364712, 108377866; succinate dehydrogenase (ubiquinone) iron-sulfur subunit: 108360108, SdhB (108362890), 108376258; succinate dehydrogenase (ubiquinone) cytochrome b560 subunit: 108368667, 108370940; succinate dehydrogenase (ubiquinone) membrane anchor subunit: SdhD (108363195); succinate dehydrogenase iron-sulfur subunit: 108370724.
(9) Fumarate <=> (S)-Malate. (S)-Malate <=> Fumarate + H2O (R01082, EC 4.2.1.2). Catalysed by fumarate hydratase, class II: LOC108360277 (108360277).
(10) (S)-Malate <=> Oxaloacetate. (S)-Malate + NAD+ <=> Oxaloacetate + NADH + H+ (R00342, EC 1.1.1.37). Catalysed by malate dehydrogenase: Mdh1 (108374068), 108382054; malate dehydrogenase: 108366201, Mdh2 (108371031), 108371296, 108371473, 108378326.

Reaction sequence 4:
(1) Glycine + Lipoylprotein <=> [Protein]-S8-aminomethyldihydrolipoyllysine + CO2 (R03425, EC 1.4.4.2). Catalysed by glycine cleavage system P protein (glycine dehydrogenase): 108378572.
(2) [Protein]-S8-aminomethyldihydrolipoyllysine + Tetrahydrofolate <=> Dihydrolipoylprotein + 5,10-Methylenetetrahydrofolate + Ammonia (R04125, EC 2.1.2.10). Catalysed by glycine cleavage system T protein (aminomethyltransferase): 108377898, LOC108380947 (108380947).
(3) Dihydrolipoylprotein => Lipoylprotein. Dihydrolipoylprotein + NAD+ <=> Lipoylprotein + NADH + H+ (R03815, EC 1.8.1.4). Catalysed by dihydrolipoyl dehydrogenase: 108375054.
(4) From the substrate of step 2: Glycine + Tetrahydrofolate => Ammonia + 5,10-Methylenetetrahydrofolate. Glycine + Tetrahydrofolate + NAD+ <=> 5,10-Methylenetetrahydrofolate + Ammonia + CO2 + NADH + H+ (R01221, EC 1.4.1.27). Catalysed by glycine cleavage system P protein (glycine dehydrogenase): 108378572; dihydrolipoyl dehydrogenase: 108375054; glycine cleavage system T protein (aminomethyltransferase): 108377898, LOC108380947; glycine cleavage system H protein: ppl (108382929).

Reaction sequence 5:
(1) 3-Phospho-D-glycerate => 3-Phosphonooxypyruvate. 3-Phospho-D-glycerate + NAD+ <=> 3-Phosphonooxypyruvate + NADH + H+ (R01513, EC 1.1.1.95). Catalysed by D-3-phosphoglycerate dehydrogenase / 2-oxoglutarate reductase: 108368203, 108377779.
(2) 3-Phosphonooxypyruvate => O-Phospho-L-serine. O-Phospho-L-serine + 2-Oxoglutarate <=> 3-Phosphonooxypyruvate + L-Glutamate (R04173, EC 2.6.1.52). Catalysed by phosphoserine aminotransferase: 108367766, 108374813.
(3) O-Phospho-L-serine => L-Serine. O-Phospho-L-serine + H2O <=> L-Serine + Orthophosphate (R00582, EC 3.1.3.3). Catalysed by phosphoserine phosphatase: 108354298, 108367002.

Reaction sequence 6 (genes listed for only part of it):
(1) CO2 + D-Ribulose 1,5-bisphosphate => 3-Phospho-D-glycerate. Reaction R00024. No gene is listed for this step.
(2) 3-Phospho-D-glycerate <=> 3-Phospho-D-glyceroyl phosphate. Reaction R01512 (108377275, 108377764), as in step 7 of reaction sequence 2.
(3) 3-Phospho-D-glyceroyl phosphate <=> D-Glyceraldehyde 3-phosphate. Reaction R01061 (108355920, 108370452, 108370904, 108378467), as in step 6 of reaction sequence 2.
(4) D-Glyceraldehyde 3-phosphate <=> Glycerone phosphate. Reaction R01015 (108367924, Tpi), as in step 5 of reaction sequence 2.
(5) D-Glyceraldehyde 3-phosphate + Glycerone phosphate <=> D-Fructose 1,6-bisphosphate. Reaction R01068 (108368191, 108376711, 108377956), as in step 4 of reaction sequence 2.
(6) D-Fructose 1,6-bisphosphate => D-Fructose 6-phosphate. D-Fructose 1,6-bisphosphate + H2O <=> D-Fructose 6-phosphate + Orthophosphate (R00762, EC 3.1.3.11). Catalysed by fructose-1,6-bisphosphatase I: 108374632.
(7) D-Fructose 6-phosphate + D-Glyceraldehyde 3-phosphate <=> D-Erythrose 4-phosphate + D-Xylulose 5-phosphate. Reaction R01067 (108375224), as in step 8 of reaction sequence 1.
(8) D-Erythrose 4-phosphate + Glycerone phosphate => Sedoheptulose 1,7-bisphosphate. Sedoheptulose 1,7-bisphosphate <=> Glycerone phosphate + D-Erythrose 4-phosphate (R01829, EC 4.1.2.13). Catalysed by fructose-bisphosphate aldolase, class I: 108368191, 108376711, 108377956.
(9) From the product of step 7: D-Erythrose 4-phosphate + D-Fructose 6-phosphate <=> Sedoheptulose 7-phosphate + D-Glyceraldehyde 3-phosphate. Reaction R08575 (Taldo, 108371070), as in step 7 of reaction sequence 1.
(10) From the product of step 8: Sedoheptulose 1,7-bisphosphate => Sedoheptulose 7-phosphate. Reaction R01845. No gene is listed for this step.
(11) Sedoheptulose 7-phosphate + D-Glyceraldehyde 3-phosphate <=> D-Ribose 5-phosphate + D-Xylulose 5-phosphate. Reaction R01641 (108375224), as in step 6 of reaction sequence 1.
(12) D-Ribose 5-phosphate <=> D-Ribulose 5-phosphate. Reaction R01056 (Rpi, 108372666), as in step 5 of reaction sequence 1.
(13) From the product of step 11: D-Xylulose 5-phosphate <=> D-Ribulose 5-phosphate. Reaction R01529 (108364863, Rpe), as in step 4 of reaction sequence 1.
(14) D-Ribulose 5-phosphate => D-Ribulose 1,5-bisphosphate. Reaction R01523. No gene is listed for this step.

Reaction sequence 7 (genes listed for only part of it):
(1) D-Ribulose 1,5-bisphosphate => 2-Phosphoglycolate + 3-Phospho-D-glycerate. Reaction R03140. No gene is listed for this step.
(2) 2-Phosphoglycolate => Glycolate. 2-Phosphoglycolate + H2O <=> Glycolate + Orthophosphate (R01334, EC 3.1.3.18). Catalysed by phosphoglycolate phosphatase: 108370855, 108377873, 108377874, 108377875.
(3) Glycolate + Oxygen <=> Glyoxylate + Hydrogen peroxide (R00475, EC 1.1.3.15). Catalysed by (S)-2-hydroxy-acid oxidase: Hao (108360533), 108380065.
(4) Hydrogen peroxide => Oxygen. 2 Hydrogen peroxide <=> Oxygen + 2 H2O (R00009, EC 1.11.1.6). Catalysed by catalase: 108357496, 108371759, 108380166.
(5) From the product of step 3: Glyoxylate + L-Glutamate => 2-Oxoglutarate + Glycine. Glycine + 2-Oxoglutarate <=> Glyoxylate + L-Glutamate (R00372, EC 2.6.1.44). Catalysed by alanine-glyoxylate transaminase / (R)-3-amino-2-methylpropionate-pyruvate transaminase: 108373719, 108379209; alanine-glyoxylate transaminase / serine-glyoxylate transaminase / serine-pyruvate transaminase: Agxt (108369290).
Alternative to step 5: Glyoxylate => Glycine. L-Alanine + Glyoxylate <=> Pyruvate + Glycine (R00369, EC 2.6.1.44). Catalysed by alanine-glyoxylate transaminase / (R)-3-amino-2-methylpropionate-pyruvate transaminase: 108373719, 108379209; alanine-glyoxylate transaminase / serine-glyoxylate transaminase / serine-pyruvate transaminase: Agxt.
(6) Glycine => L-Serine. 5,10-Methylenetetrahydrofolate + Glycine + H2O <=> Tetrahydrofolate + L-Serine (R00945, EC 2.1.2.1). Catalysed by glycine hydroxymethyltransferase: 108354826, 108366202, 108377685.
(7) L-Serine + Glyoxylate <=> Hydroxypyruvate + Glycine (R00588, EC 2.6.1.45). Catalysed by alanine-glyoxylate transaminase / serine-glyoxylate transaminase / serine-pyruvate transaminase: Agxt.
(8) Hydroxypyruvate => D-Glycerate. Reaction R01388 or R01392. No gene is listed for this step.
(9) D-Glycerate => 3-Phospho-D-glycerate. Reaction R01514. No gene is listed for this step.
(10) From the product of step 7: Glycine => Ammonia. Reaction R01221 (108378572, 108375054, 108377898, LOC108380947, ppl), as in step 4 of reaction sequence 4.

Reaction sequence 8 (genes listed for only part of it):
(1) Propanoyl-CoA => Propenoyl-CoA. Electron-transferring flavoprotein + Propanoyl-CoA <=> Reduced electron-transferring flavoprotein + Propenoyl-CoA (R04432, EC 1.3.8.1). Catalysed by butyryl-CoA dehydrogenase: Arc42 (108374669). Alternatively: Propanoyl-CoA + Oxygen <=> Propenoyl-CoA + Hydrogen peroxide (R12356, EC 1.3.3.6). Catalysed by acyl-CoA oxidase: LOC108361270 (108361270), LOC108366627 (108366627), Acox3 (108366870), ACOX1 (108369619), LOC108374335 (108374335), LOC108375132 (108375132), LOC108379962 (108379962).
(2) Propenoyl-CoA => 3-Hydroxypropionyl-CoA. 3-Hydroxypropionyl-CoA <=> Propenoyl-CoA + H2O (R03045, EC 4.2.1.17). Catalysed by enoyl-CoA hydratase: Echs1 (108364353), 108373217, 108383004.
(3) 3-Hydroxypropionyl-CoA => 3-Hydroxypropanoate. 3-Hydroxypropanoate + CoA <=> 3-Hydroxypropionyl-CoA + H2O (R03158, EC 3.1.2.4). Catalysed by 3-hydroxyisobutyryl-CoA hydrolase: 108378122, Hibch (108379709).
(4) 3-Hydroxypropanoate => 3-Oxopropanoate. Reaction R01608. No gene is listed for this step.
(5) 3-Oxopropanoate => Acetyl-CoA. 3-Oxopropanoate + CoA + NAD+ <=> Acetyl-CoA + CO2 + NADH + H+ (R00705, EC 1.2.1.18, 1.2.1.27). Catalysed by malonate-semialdehyde dehydrogenase (acetylating) / methylmalonate-semialdehyde dehydrogenase: 108363580, 108369446. Alternatively: 3-Oxopropanoate + CoA + NADP+ <=> Acetyl-CoA + CO2 + NADPH + H+ (R00706, EC 1.2.1.18). Catalysed by malonate-semialdehyde dehydrogenase (acetylating) / methylmalonate-semialdehyde dehydrogenase: 108363580, 108369446.

Reaction sequence 9 (genes listed for only part of it):
(1) Propanoyl-CoA => (S)-Methylmalonyl-CoA. ATP + Propanoyl-CoA + HCO3- <=> ADP + Orthophosphate + (S)-Methylmalonyl-CoA (R01859, EC 6.4.1.3). Catalysed by propionyl-CoA carboxylase alpha subunit: 108382649; propionyl-CoA carboxylase beta subunit: 108363487, LOC108376521 (108376521).
(2) (S)-Methylmalonyl-CoA => (R)-Methylmalonyl-CoA. Reaction R02765. No gene is listed for this step.
(3) (R)-Methylmalonyl-CoA <=> Succinyl-CoA (R00833, EC 5.4.99.2). Catalysed by methylmalonyl-CoA mutase: 108376331.

Further reactions:
Crotonoyl-CoA <=> (S)-3-Hydroxybutanoyl-CoA. (S)-3-Hydroxybutanoyl-CoA <=> Crotonoyl-CoA + H2O (R03026, EC 4.2.1.17). Catalysed by enoyl-CoA hydratase: Echs1, 108373217, 108383004.
Acetoacetyl-CoA <=> Acetyl-CoA. 2 Acetyl-CoA <=> CoA + Acetoacetyl-CoA (R00238, EC 2.3.1.9). Catalysed by acetyl-CoA C-acetyltransferase: Acat1 (108358507), Acat2 (108360328), 108368608, 108369912, 108379894.
Pyruvate => Oxaloacetate. ATP + Pyruvate + HCO3- <=> ADP + Orthophosphate + Oxaloacetate (R00344, EC 6.4.1.1). Catalysed by pyruvate carboxylase: PCB (108360530), 108379644.
D-Glycerate => 2-Phospho-D-glycerate. D-Glycerate + ATP <=> 2-Phospho-D-glycerate + ADP (R08572, EC 2.7.1.165). Catalysed by glycerate 2-kinase: 108377794, 108381152.
Oxaloacetate <=> L-Aspartate. L-Aspartate + 2-Oxoglutarate <=> Oxaloacetate + L-Glutamate (R00355, EC 2.6.1.1). Catalysed by aspartate aminotransferase, cytoplasmic: Got1 (108371149); aspartate aminotransferase, mitochondrial: Got2 (108377765), 108379703, 108381005.
Pyruvate <=> L-Alanine. L-Alanine + 2-Oxoglutarate <=> Pyruvate + L-Glutamate (R00258, EC 2.6.1.2). Catalysed by alanine transaminase: 108373102, 108379119, 108381728.
Acetate => Acetyl-CoA. ATP + Acetate + CoA <=> AMP + Diphosphate + Acetyl-CoA (R00235, EC 6.2.1.1). Catalysed by acetyl-CoA synthetase: LOC108365590 (108365590), 108369192, 108382554.
(S)-Malate <=> Pyruvate + CO2. (S)-Malate + NADP+ <=> Pyruvate + CO2 + NADPH + H+ (R00216, EC 1.1.1.40). Catalysed by malate dehydrogenase (oxaloacetate-decarboxylating)(NADP+): 108355288, Men (108362349), Men-b (108370444), 108372910, 108382285.
O-Acetyl-L-serine + Hydrogen sulfide => L-Cysteine. O-Acetyl-L-serine + Hydrogen sulfide <=> L-Cysteine + Acetate (R00897, EC 2.5.1.47). Catalysed by cysteine synthase: 108377095.
D-Ribose 5-phosphate <=> 5-Phospho-alpha-D-ribose 1-diphosphate. ATP + D-Ribose 5-phosphate <=> AMP + 5-Phospho-alpha-D-ribose 1-diphosphate (R01049, EC 2.7.6.1). Catalysed by ribose-phosphate pyrophosphokinase: 108367956, 108368464.
2-Oxoglutarate <=> L-Glutamate. L-Glutamate + NADP+ + H2O <=> 2-Oxoglutarate + Ammonia + NADPH + H+ (R00248, EC 1.4.1.3). Catalysed by glutamate dehydrogenase (NAD(P)+): Gdh (108363005), bb8 (108365997).
(Z)-But-2-ene-1,2,3-tricarboxylate <=> (2S,3R)-3-Hydroxybutane-1,2,3-tricarboxylate. (2S,3R)-3-Hydroxybutane-1,2,3-tricarboxylate <=> (Z)-But-2-ene-1,2,3-tricarboxylate + H2O (R04425, EC 4.2.1.99). Catalysed by aconitate hydratase A / 2-methylisocitrate dehydratase: LOC108367673.
Pyruvate => Acetyl-CoA. Pyruvate + CoA + NAD+ <=> Acetyl-CoA + CO2 + NADH + H+ (R00209, EC 1.2.1.104). Catalysed by pyruvate dehydrogenase E1 component subunit alpha: 108361538, 108361546, 108379514, 108380795; pyruvate dehydrogenase E1 component subunit beta: Pdhb (108365191), 108367676, 108377958, 108382405; dihydrolipoyl dehydrogenase: 108375054; pyruvate dehydrogenase E2 component (dihydrolipoyllysine-residue acetyltransferase): muc (108373179).
Butanoyl-CoA => Crotonoyl-CoA. Butanoyl-CoA + FAD <=> FADH2 + Crotonoyl-CoA (R01175, EC 1.3.3.6, 1.3.8.1). Catalysed by acyl-CoA oxidase: LOC108361270, LOC108366627, Acox3, ACOX1, LOC108374335, LOC108375132, LOC108379962; butyryl-CoA dehydrogenase: Arc42.
2-Oxoglutarate => Succinyl-CoA. 2-Oxoglutarate + CoA + NAD+ <=> Succinyl-CoA + CO2 + NADH + H+ (R08549, EC 1.2.1.105). Catalysed by 2-oxoglutarate dehydrogenase E1 component: 108365435, 108366024, 108377908; dihydrolipoyl dehydrogenase: 108375054; 2-oxoglutarate dehydrogenase E2 component (dihydrolipoamide succinyltransferase): 108362318.
alpha-D-Glucose 6-phosphate <=> beta-D-Fructose 6-phosphate (R02740, EC 5.3.1.9). Catalysed by glucose-6-phosphate isomerase: Pgi, 108371432.
L-Serine => Ammonia + Pyruvate. L-Serine <=> Pyruvate + Ammonia (R00220, EC 4.3.1.19). Catalysed by threonine dehydratase: LOC108370826 (108370826), LOC108370827 (108370827), LOC108379267 (108379267).
Formaldehyde => Formate. S-(Hydroxymethyl)glutathione + NAD+ <=> S-Formylglutathione + NADH + H+ (R06983, EC 1.1.1.284). Catalysed by S-(hydroxymethyl)glutathione dehydrogenase / alcohol dehydrogenase: 108369754, 108371433, Fdh (108372304).
D-Glucono-1,5-lactone => D-Gluconic acid. D-Glucono-1,5-lactone + H2O <=> D-Gluconic acid (R01519, EC 3.1.1.17). Catalysed by gluconolactonase: 108376155.

This pathway is Carbon metabolism - Rhagoletis zephyria (snowberry fruit fly).
KEGG pathway rze01200
Class: Pathway map

Carbon metabolism is the most basic aspect of life. This map presents an overall view of central carbon metabolism, where the number of carbons is shown for each compound denoted by a circle, excluding a cofactor (CoA, CoM, THF, or THMPT) that is replaced by an asterisk. The map contains carbon utilization pathways of glycolysis (map00010), pentose phosphate pathway (map00030), and citrate cycle (map00020), and six known carbon fixation pathways (map00710 and map00720) as well as some pathways of methane metabolism (map00680). The six carbon fixation pathways are: (1) reductive pentose phosphate cycle (Calvin cycle) in plants and cyanobacteria that perform oxygenic photosynthesis, (2) reductive citrate cycle in photosynthetic green sulfur bacteria and some chemolithoautotrophs, (3) 3-hydroxypropionate bi-cycle in photosynthetic green nonsulfur bacteria, two variants of 4-hydroxybutyrate pathways in Crenarchaeota called (4) hydroxypropionate-hydroxybutyrate cycle and (5) dicarboxylate-hydroxybutyrate cycle, and (6) reductive acetyl-CoA pathway in methanogenic bacteria.

Modules complete in this genome:
Serine biosynthesis, glycerate-3P => serine (M00020)
Citrate cycle, first carbon oxidation, oxaloacetate => 2-oxoglutarate (M00010)
Citrate cycle, second carbon oxidation, 2-oxoglutarate => oxaloacetate (M00011)
Glycolysis, core module involving three-carbon compounds (M00002)
Pentose phosphate pathway (Pentose phosphate cycle) (M00004)
PRPP biosynthesis, ribose-5P => PRPP (M00005)
Pentose phosphate pathway, oxidative phase, glucose-6P => ribulose-5P (M00006)
Glycolysis (Embden-Meyerhof pathway), glucose => pyruvate (M00001)
Pentose phosphate pathway, non-oxidative phase, fructose-6P => ribose-5P (M00007)
Citrate cycle (TCA cycle, Krebs cycle) (M00009)
Glycine cleavage system (M00621)
Pyruvate oxidation, pyruvate => acetyl-CoA (M00307)
